# Lysophosphatidate acyltransferase (part 2 of 2)

Organism: Saccharomyces cerevisiae S288C

## Reactions catalysed
1-palmitoylglycerol 3-phosphate + Palmityl-CoA => Coenzyme A + PA(15:1(11Z)/18:1(9Z))
1-palmitoylglycerol 3-phosphate + Palmityl-CoA => Coenzyme A + PA(15:1(11Z)/20:0)
1-palmitoylglycerol 3-phosphate + Palmityl-CoA => Coenzyme A + PA(15:1(11Z)/20:1(11Z))
1-palmitoylglycerol 3-phosphate + Palmityl-CoA => Coenzyme A + PA(15:1(11Z)/20:1(13Z))
1-palmitoylglycerol 3-phosphate + Palmityl-CoA => Coenzyme A + PA(15:1(9Z)/15:1(11Z))
1-palmitoylglycerol 3-phosphate + Palmityl-CoA => Coenzyme A + PA(15:1(9Z)/15:1(9Z))
1-palmitoylglycerol 3-phosphate + Palmityl-CoA => Coenzyme A + PA(15:1(9Z)/16:0)
1-palmitoylglycerol 3-phosphate + Palmityl-CoA => Coenzyme A + PA(15:1(9Z)/16:1(11Z))
1-palmitoylglycerol 3-phosphate + Palmityl-CoA => Coenzyme A + PA(15:1(9Z)/16:1(9Z))
1-palmitoylglycerol 3-phosphate + Palmityl-CoA => Coenzyme A + PA(15:1(9Z)/18:0)
1-palmitoylglycerol 3-phosphate + Palmityl-CoA => Coenzyme A + PA(15:1(9Z)/18:1(11Z))
1-palmitoylglycerol 3-phosphate + Palmityl-CoA => Coenzyme A + PA(15:1(9Z)/18:1(9Z))
1-palmitoylglycerol 3-phosphate + Palmityl-CoA => Coenzyme A + PA(15:1(9Z)/20:0)
1-palmitoylglycerol 3-phosphate + Palmityl-CoA => Coenzyme A + PA(15:1(9Z)/20:1(11Z))
1-palmitoylglycerol 3-phosphate + Palmityl-CoA => Coenzyme A + PA(15:1(9Z)/20:1(13Z))
1-palmitoylglycerol 3-phosphate + Palmityl-CoA => Coenzyme A + PA(16:0/16:1(11Z))
1-palmitoylglycerol 3-phosphate + Palmityl-CoA => Coenzyme A + PA(16:0/16:1(9Z))
1-palmitoylglycerol 3-phosphate + Palmityl-CoA => Coenzyme A + PA(16:0/18:0)
1-palmitoylglycerol 3-phosphate + Palmityl-CoA => Coenzyme A + PA(16:0/18:1(11Z))
1-palmitoylglycerol 3-phosphate + Palmityl-CoA => Coenzyme A + PA(16:0/18:1(9Z))
1-palmitoylglycerol 3-phosphate + Palmityl-CoA => Coenzyme A + PA(16:0/20:1(11Z))
1-palmitoylglycerol 3-phosphate + Palmityl-CoA => Coenzyme A + PA(16:0/20:1(13Z))
1-palmitoylglycerol 3-phosphate + Palmityl-CoA => Coenzyme A + PA(16:1(11Z)/16:1(11Z))
1-palmitoylglycerol 3-phosphate + Palmityl-CoA => Coenzyme A + PA(16:1(11Z)/16:1(9Z))
1-palmitoylglycerol 3-phosphate + Palmityl-CoA => Coenzyme A + PA(16:1(11Z)/18:0)
1-palmitoylglycerol 3-phosphate + Palmityl-CoA => Coenzyme A + PA(16:1(11Z)/18:1(11Z))
1-palmitoylglycerol 3-phosphate + Palmityl-CoA => Coenzyme A + PA(16:1(11Z)/18:1(9Z))
1-palmitoylglycerol 3-phosphate + Palmityl-CoA => Coenzyme A + PA(16:1(11Z)/20:0)
1-palmitoylglycerol 3-phosphate + Palmityl-CoA => Coenzyme A + PA(16:1(11Z)/20:1(11Z))
1-palmitoylglycerol 3-phosphate + Palmityl-CoA => Coenzyme A + PA(16:1(11Z)/20:1(13Z))
1-palmitoylglycerol 3-phosphate + Palmityl-CoA => Coenzyme A + PA(16:1(9Z)/16:1(11Z))
1-palmitoylglycerol 3-phosphate + Palmityl-CoA => Coenzyme A + PA(16:1(9Z)/16:1(9Z))
1-Acyl-sn-glycerol 3-phosphate  + Long-chain fatty acyl-CoA  => 1,2-Diacyl-sn-glycerol 3-phosphate + Coenzyme A
LysoPA(16:0/0:0) + CoA2 => PA(16:0/16:0) + Coenzyme A
LysoPA(16:0/0:0) + Decanoyl-CoA => PA(10:0/10:0) + Coenzyme A
LysoPA(10:0/0:0) + Decanoyl-CoA => PA(10:0/10:0) + Coenzyme A
LysoPA(10:0/0:0) + Lauroyl-CoA => PA(10:0/12:0) + Coenzyme A
LysoPA(10:0/0:0) + Tetradecanoyl-CoA  => PA(10:0/14:0) + Coenzyme A
PE-NMe2(10:0/24:1(11Z)) + S-Adenosylmethionine + LysoPA(10:0/0:0) + (11Z)-Tetradecenoyl-CoA => S-Adenosylhomocysteine + Hydrogen Ion + PC(10:0/10:0) + PA(10:0/14:1(11Z)) + Coenzyme A
LysoPA(10:0/0:0) + Myristoleoyl-CoA => PA(10:0/14:1(9Z)) + Coenzyme A
LysoPA(10:0/0:0) + Pentadecanoyl-CoA => PA(10:0/15:0) + Coenzyme A
LysoPA(10:0/0:0) + (11Z)-Pentadecenoyl-CoA => PA(10:0/15:1(11Z)) + Coenzyme A
LysoPA(10:0/0:0) + (9Z)-Pentadecenoyl-CoA => PA(10:0/15:1(9Z)) + Coenzyme A
LysoPA(10:0/0:0) + Palmityl-CoA => PA(10:0/16:0) + Coenzyme A
LysoPA(10:0/0:0) + (11Z)-Hexadecenoyl-CoA => PA(10:0/16:1(11Z)) + Coenzyme A
LysoPA(10:0/0:0) + Palmitoleyl-CoA => PA(10:0/16:1(9Z)) + Coenzyme A
LysoPA(10:0/0:0) + Stearoyl-CoA => PA(10:0/18:0) + Coenzyme A
LysoPA(10:0/0:0) + cis-Vaccenoyl-CoA => PA(10:0/18:1(11Z)) + Coenzyme A
LysoPA(10:0/0:0) + Oleoyl-CoA => PA(10:0/18:1(9Z)) + Coenzyme A
LysoPA(10:0/0:0) + Eicosanoyl-CoA => PA(10:0/20:0) + Coenzyme A
LysoPA(10:0/0:0) + Gondoyl-CoA => PA(10:0/20:1(11Z)) + Coenzyme A
LysoPA(10:0/0:0) + Paullinoyl-CoA => PA(10:0/20:1(13Z)) + Coenzyme A
LysoPA(10:0/0:0) + Docosanoyl-CoA => PA(10:0/22:0) + Coenzyme A
LysoPA(10:0/0:0) + (11Z)-Docosenoyl-CoA => PA(10:0/22:1(11Z)) + Coenzyme A
LysoPA(10:0/0:0) + (9Z)-Docosenoyl-CoA => PA(10:0/22:1(9Z)) + Coenzyme A
LysoPA(10:0/0:0) + (11Z)-Tricosenoyl-CoA => PA(10:0/23:1(11Z)) + Coenzyme A
LysoPA(10:0/0:0) + (9Z)-Tricosenoyl-CoA => PA(10:0/23:1(9Z)) + Coenzyme A
LysoPA(10:0/0:0) + Tetracosanoyl-CoA   => PA(10:0/24:0) + Coenzyme A
LysoPA(10:0/0:0) + (11Z)-Tetracosenoyl-CoA => PA(10:0/24:1(11Z)) + Coenzyme A
LysoPA(10:0/0:0) + (9Z)-Tetracosenoyl-CoA => PA(10:0/24:1(9Z)) + Coenzyme A
LysoPA(10:0/0:0) + Pentacosanoyl-CoA => PA(10:0/25:0) + Coenzyme A
LysoPA(10:0/0:0) + (11Z)-Pentacosenoyl-CoA => PA(10:0/25:1(11Z)) + Coenzyme A
LysoPA(10:0/0:0) + (9Z)-Pentacosenoyl-CoA => PA(10:0/25:1(9Z)) + Coenzyme A
LysoPA(10:0/0:0) + Hexacosanoyl-CoA  => PA(10:0/26:0) + Coenzyme A
LysoPA(10:0/0:0) + (11Z)-Hexacosenoyl-CoA => PA(10:0/26:1(11Z)) + Coenzyme A
LysoPA(10:0/0:0) + (9Z)-Hexacosenoyl-CoA => PA(10:0/26:1(9Z)) + Coenzyme A
LysoPA(12:0/0:0) + Lauroyl-CoA => PA(12:0/12:0) + Coenzyme A
LysoPA(12:0/0:0) + Tetradecanoyl-CoA  => PA(12:0/14:0) + Coenzyme A
LysoPA(12:0/0:0) + (11Z)-Tetradecenoyl-CoA => PA(12:0/14:1(11Z)) + Coenzyme A
LysoPA(12:0/0:0) + Myristoleoyl-CoA => PA(12:0/14:1(9Z)) + Coenzyme A
LysoPA(12:0/0:0) + Pentadecanoyl-CoA => PA(12:0/15:0) + Coenzyme A
LysoPA(12:0/0:0) + (11Z)-Pentadecenoyl-CoA => PA(12:0/15:1(11Z)) + Coenzyme A
LysoPA(12:0/0:0) + (9Z)-Pentadecenoyl-CoA => PA(12:0/15:1(9Z)) + Coenzyme A
LysoPA(12:0/0:0) + Palmityl-CoA => PA(12:0/16:0) + Coenzyme A
LysoPA(12:0/0:0) + (11Z)-Hexadecenoyl-CoA => PA(12:0/16:1(11Z)) + Coenzyme A
LysoPA(12:0/0:0) + Palmitoleyl-CoA => PA(12:0/16:1(9Z)) + Coenzyme A
LysoPA(18:1(9Z)/0:0) + Oleoyl-CoA => PA(18:1(9Z)/18:1(9Z)) + Coenzyme A
LysoPA(12:0/0:0) + Stearoyl-CoA => PA(12:0/18:0) + Coenzyme A
LysoPA(12:0/0:0) + cis-Vaccenoyl-CoA => PA(12:0/18:1(11Z)) + Coenzyme A
LysoPA(12:0/0:0) + Oleoyl-CoA => PA(12:0/18:1(9Z)) + Coenzyme A
LysoPA(12:0/0:0) + Eicosanoyl-CoA => PA(12:0/20:0) + Coenzyme A
LysoPA(12:0/0:0) + Gondoyl-CoA => PA(12:0/20:1(11Z)) + Coenzyme A
LysoPA(12:0/0:0) + Paullinoyl-CoA => PA(12:0/20:1(13Z)) + Coenzyme A
LysoPA(12:0/0:0) + Docosanoyl-CoA => PA(12:0/22:0) + Coenzyme A
LysoPA(12:0/0:0) + (11Z)-Docosenoyl-CoA => PA(12:0/22:1(11Z)) + Coenzyme A
LysoPA(12:0/0:0) + (9Z)-Docosenoyl-CoA => PA(12:0/22:1(9Z)) + Coenzyme A
LysoPA(12:0/0:0) + (11Z)-Tricosenoyl-CoA => PA(12:0/23:1(11Z)) + Coenzyme A
LysoPA(12:0/0:0) + (9Z)-Tricosenoyl-CoA => PA(12:0/23:1(9Z)) + Coenzyme A
LysoPA(12:0/0:0) + Tetracosanoyl-CoA   => PA(12:0/24:0) + Coenzyme A
LysoPA(12:0/0:0) + (11Z)-Tetracosenoyl-CoA => PA(12:0/24:1(11Z)) + Coenzyme A
LysoPA(12:0/0:0) + (9Z)-Tetracosenoyl-CoA => PA(12:0/24:1(9Z)) + Coenzyme A
LysoPA(14:0/0:0) + Tetradecanoyl-CoA  => PA(14:0/14:0) + Coenzyme A
LysoPA(14:0/0:0) + (11Z)-Tetradecenoyl-CoA => PA(14:0/14:1(11Z)) + Coenzyme A
LysoPA(14:0/0:0) + Myristoleoyl-CoA => PA(14:0/14:1(9Z)) + Coenzyme A
LysoPA(14:0/0:0) + Pentadecanoyl-CoA => PA(14:0/15:0) + Coenzyme A
LysoPA(14:0/0:0) + (11Z)-Pentadecenoyl-CoA => PA(14:0/15:1(11Z)) + Coenzyme A
LysoPA(14:0/0:0) + (9Z)-Pentadecenoyl-CoA => PA(14:0/15:1(9Z)) + Coenzyme A
LysoPA(14:0/0:0) + Palmityl-CoA => PA(14:0/16:0) + Coenzyme A
LysoPA(14:0/0:0) + (11Z)-Hexadecenoyl-CoA => PA(14:0/16:1(11Z)) + Coenzyme A
LysoPA(14:0/0:0) + Palmitoleyl-CoA => PA(14:0/16:1(9Z)) + Coenzyme A
LysoPA(14:0/0:0) + Stearoyl-CoA => PA(14:0/18:0) + Coenzyme A
LysoPA(14:0/0:0) + cis-Vaccenoyl-CoA => PA(14:0/18:1(11Z)) + Coenzyme A
LysoPA(14:0/0:0) + Oleoyl-CoA => PA(14:0/18:1(9Z)) + Coenzyme A
LysoPA(14:0/0:0) + Eicosanoyl-CoA => PA(14:0/20:0) + Coenzyme A
LysoPA(14:0/0:0) + Gondoyl-CoA => PA(14:0/20:1(11Z)) + Coenzyme A
LysoPA(14:0/0:0) + Paullinoyl-CoA => PA(14:0/20:1(13Z)) + Coenzyme A
LysoPA(14:0/0:0) + Docosanoyl-CoA => PA(14:0/22:0) + Coenzyme A
LysoPA(14:0/0:0) + (11Z)-Docosenoyl-CoA => PA(14:0/22:1(11Z)) + Coenzyme A
LysoPA(14:0/0:0) + (9Z)-Docosenoyl-CoA => PA(14:0/22:1(9Z)) + Coenzyme A
LysoPA(14:1(11Z)/0:0) + (11Z)-Tetradecenoyl-CoA => PA(14:1(11Z)/14:1(11Z)) + Coenzyme A
LysoPA(14:1(11Z)/0:0) + Myristoleoyl-CoA => PA(14:1(11Z)/14:1(9Z)) + Coenzyme A
LysoPA(14:1(11Z)/0:0) + Pentadecanoyl-CoA => PA(14:1(11Z)/15:0) + Coenzyme A
LysoPA(14:1(11Z)/0:0) + (11Z)-Pentadecenoyl-CoA => PA(14:1(11Z)/15:1(11Z)) + Coenzyme A
LysoPA(14:1(11Z)/0:0) + (9Z)-Pentadecenoyl-CoA => PA(14:1(11Z)/15:1(9Z)) + Coenzyme A
LysoPA(14:1(11Z)/0:0) + Palmityl-CoA => PA(14:1(11Z)/16:0) + Coenzyme A
LysoPA(14:1(11Z)/0:0) + (11Z)-Hexadecenoyl-CoA => PA(14:1(11Z)/16:1(11Z)) + Coenzyme A
LysoPA(14:1(11Z)/0:0) + Palmitoleyl-CoA => PA(14:1(11Z)/16:1(9Z)) + Coenzyme A
LysoPA(14:1(11Z)/0:0) + Stearoyl-CoA => PA(14:1(11Z)/18:0) + Coenzyme A
LysoPA(14:1(11Z)/0:0) + cis-Vaccenoyl-CoA => PA(14:1(11Z)/18:1(11Z)) + Coenzyme A
LysoPA(14:1(11Z)/0:0) + Oleoyl-CoA => PA(14:1(11Z)/18:1(9Z)) + Coenzyme A
LysoPA(14:1(11Z)/0:0) + Eicosanoyl-CoA => PA(14:1(11Z)/20:0) + Coenzyme A
LysoPA(14:1(11Z)/0:0) + Gondoyl-CoA => PA(14:1(11Z)/20:1(11Z)) + Coenzyme A
LysoPA(14:1(11Z)/0:0) + Paullinoyl-CoA => PA(14:1(11Z)/20:1(13Z)) + Coenzyme A
LysoPA(14:1(11Z)/0:0) + Docosanoyl-CoA => PA(14:1(11Z)/22:0) + Coenzyme A
LysoPA(14:1(11Z)/0:0) + (11Z)-Docosenoyl-CoA => PA(14:1(11Z)/22:1(11Z)) + Coenzyme A
LysoPA(14:1(11Z)/0:0) + (9Z)-Docosenoyl-CoA => PA(14:1(11Z)/22:1(9Z)) + Coenzyme A
LysoPA(14:1(9Z)/0:0) + (11Z)-Tetradecenoyl-CoA => PA(14:1(9Z)/14:1(11Z)) + Coenzyme A
LysoPA(14:1(9Z)/0:0) + Myristoleoyl-CoA => PA(14:1(9Z)/14:1(9Z)) + Coenzyme A
LysoPA(14:1(9Z)/0:0) + Pentadecanoyl-CoA => PA(14:1(9Z)/15:0) + Coenzyme A
LysoPA(14:1(9Z)/0:0) + (11Z)-Pentadecenoyl-CoA => PA(14:1(9Z)/15:1(11Z)) + Coenzyme A
LysoPA(14:1(9Z)/0:0) + (9Z)-Pentadecenoyl-CoA => PA(14:1(9Z)/15:1(9Z)) + Coenzyme A
LysoPA(14:1(9Z)/0:0) + Palmityl-CoA => PA(14:1(9Z)/16:0) + Coenzyme A
LysoPA(14:1(9Z)/0:0) + (11Z)-Hexadecenoyl-CoA => PA(14:1(9Z)/16:1(11Z)) + Coenzyme A
LysoPA(14:1(9Z)/0:0) + Palmitoleyl-CoA => PA(14:1(9Z)/16:1(9Z)) + Coenzyme A
LysoPA(14:1(9Z)/0:0) + Stearoyl-CoA => PA(14:1(9Z)/18:0) + Coenzyme A
LysoPA(14:1(9Z)/0:0) + cis-Vaccenoyl-CoA => PA(14:1(9Z)/18:1(11Z)) + Coenzyme A
LysoPA(14:1(9Z)/0:0) + Oleoyl-CoA => PA(14:1(9Z)/18:1(9Z)) + Coenzyme A
LysoPA(14:1(9Z)/0:0) + Eicosanoyl-CoA => PA(14:1(9Z)/20:0) + Coenzyme A
LysoPA(14:1(9Z)/0:0) + Gondoyl-CoA => PA(14:1(9Z)/20:1(11Z)) + Coenzyme A
LysoPA(14:1(9Z)/0:0) + Paullinoyl-CoA => PA(14:1(9Z)/20:1(13Z)) + Coenzyme A
LysoPA(14:1(9Z)/0:0) + Docosanoyl-CoA => PA(14:1(9Z)/22:0) + Coenzyme A
LysoPA(14:1(9Z)/0:0) + (11Z)-Docosenoyl-CoA => PA(14:1(9Z)/22:1(11Z)) + Coenzyme A
LysoPA(14:1(9Z)/0:0) + (9Z)-Docosenoyl-CoA => PA(14:1(9Z)/22:1(9Z)) + Coenzyme A
LysoPA(15:0/0:0) + Pentadecanoyl-CoA => PA(15:0/15:0) + Coenzyme A
LysoPA(15:0/0:0) + (11Z)-Pentadecenoyl-CoA => PA(15:0/15:1(11Z)) + Coenzyme A
LysoPA(15:0/0:0) + (9Z)-Pentadecenoyl-CoA => PA(15:0/15:1(9Z)) + Coenzyme A
LysoPA(15:0/0:0) + Palmityl-CoA => PA(15:0/16:0) + Coenzyme A
LysoPA(15:0/0:0) + (11Z)-Hexadecenoyl-CoA => PA(15:0/16:1(11Z)) + Coenzyme A
LysoPA(15:0/0:0) + Palmitoleyl-CoA => PA(15:0/16:1(9Z)) + Coenzyme A
LysoPA(15:0/0:0) + Stearoyl-CoA => PA(15:0/18:0) + Coenzyme A
LysoPA(15:0/0:0) + cis-Vaccenoyl-CoA => PA(15:0/18:1(11Z)) + Coenzyme A
LysoPA(15:0/0:0) + Oleoyl-CoA => PA(15:0/18:1(9Z)) + Coenzyme A
LysoPA(15:0/0:0) + Eicosanoyl-CoA => PA(15:0/20:0) + Coenzyme A
LysoPA(15:0/0:0) + Gondoyl-CoA => PA(15:0/20:1(11Z)) + Coenzyme A
LysoPA(15:0/0:0) + Paullinoyl-CoA => PA(15:0/20:1(13Z)) + Coenzyme A
LysoPA(15:1(11Z)/0:0) + (11Z)-Pentadecenoyl-CoA => PA(15:1(11Z)/15:1(11Z)) + Coenzyme A
LysoPA(15:1(11Z)/0:0) + (9Z)-Pentadecenoyl-CoA => PA(15:1(11Z)/15:1(9Z)) + Coenzyme A
LysoPA(15:1(11Z)/0:0) + Palmityl-CoA => PA(15:1(11Z)/16:0) + Coenzyme A
LysoPA(15:1(11Z)/0:0) + (11Z)-Hexadecenoyl-CoA => PA(15:1(11Z)/16:1(11Z)) + Coenzyme A
LysoPA(15:1(11Z)/0:0) + Palmitoleyl-CoA => PA(15:1(11Z)/16:1(9Z)) + Coenzyme A
LysoPA(15:1(11Z)/0:0) + Stearoyl-CoA => PA(15:1(11Z)/18:0) + Coenzyme A
LysoPA(15:1(11Z)/0:0) + cis-Vaccenoyl-CoA => PA(15:1(11Z)/18:1(11Z)) + Coenzyme A
LysoPA(15:1(11Z)/0:0) + Oleoyl-CoA => PA(15:1(11Z)/18:1(9Z)) + Coenzyme A
LysoPA(15:1(11Z)/0:0) + Eicosanoyl-CoA => PA(15:1(11Z)/20:0) + Coenzyme A
LysoPA(15:1(11Z)/0:0) + Gondoyl-CoA => PA(15:1(11Z)/20:1(11Z)) + Coenzyme A
LysoPA(15:1(11Z)/0:0) + Paullinoyl-CoA => PA(15:1(11Z)/20:1(13Z)) + Coenzyme A
LysoPA(15:1(9Z)/0:0) + (11Z)-Pentadecenoyl-CoA => PA(15:1(9Z)/15:1(11Z)) + Coenzyme A
LysoPA(15:1(9Z)/0:0) + (9Z)-Pentadecenoyl-CoA => PA(15:1(9Z)/15:1(9Z)) + Coenzyme A
LysoPA(15:1(9Z)/0:0) + Palmityl-CoA => PA(15:1(9Z)/16:0) + Coenzyme A
LysoPA(15:1(9Z)/0:0) + (11Z)-Hexadecenoyl-CoA => PA(15:1(9Z)/16:1(11Z)) + Coenzyme A
LysoPA(15:1(9Z)/0:0) + Palmitoleyl-CoA => PA(15:1(9Z)/16:1(9Z)) + Coenzyme A
LysoPA(15:1(9Z)/0:0) + Stearoyl-CoA => PA(15:1(9Z)/18:0) + Coenzyme A
LysoPA(15:1(9Z)/0:0) + cis-Vaccenoyl-CoA => PA(15:1(9Z)/18:1(11Z)) + Coenzyme A
LysoPA(15:1(9Z)/0:0) + Oleoyl-CoA => PA(15:1(9Z)/18:1(9Z)) + Coenzyme A
LysoPA(15:1(9Z)/0:0) + Eicosanoyl-CoA => PA(15:1(9Z)/20:0) + Coenzyme A
LysoPA(15:1(9Z)/0:0) + Gondoyl-CoA => PA(15:1(9Z)/20:1(11Z)) + Coenzyme A
LysoPA(15:1(9Z)/0:0) + Paullinoyl-CoA => PA(15:1(9Z)/20:1(13Z)) + Coenzyme A
LysoPA(16:0/0:0) + Palmityl-CoA => PA(16:0/16:0) + Coenzyme A
LysoPA(16:0/0:0) + (11Z)-Hexadecenoyl-CoA => PA(16:0/16:1(11Z)) + Coenzyme A
LysoPA(16:0/0:0) + Palmitoleyl-CoA => PA(16:0/16:1(9Z)) + Coenzyme A
LysoPA(16:0/0:0) + Stearoyl-CoA => PA(16:0/18:0) + Coenzyme A
LysoPA(16:0/0:0) + cis-Vaccenoyl-CoA => PA(16:0/18:1(11Z)) + Coenzyme A
LysoPA(16:0/0:0) + Oleoyl-CoA => PA(16:0/18:1(9Z)) + Coenzyme A
LysoPA(16:0/0:0) + Eicosanoyl-CoA => PA(16:0/20:0) + Coenzyme A
LysoPA(16:0/0:0) + Gondoyl-CoA => PA(16:0/20:1(11Z)) + Coenzyme A
LysoPA(16:0/0:0) + Paullinoyl-CoA => PA(16:0/20:1(13Z)) + Coenzyme A
LysoPA(16:1(11Z)/0:0) + (11Z)-Hexadecenoyl-CoA => PA(16:1(11Z)/16:1(11Z)) + Coenzyme A
LysoPA(16:1(11Z)/0:0) + Palmitoleyl-CoA => PA(16:1(11Z)/16:1(9Z)) + Coenzyme A
LysoPA(16:1(11Z)/0:0) + Stearoyl-CoA => PA(16:1(11Z)/18:0) + Coenzyme A
LysoPA(16:1(11Z)/0:0) + cis-Vaccenoyl-CoA => PA(16:1(11Z)/18:1(11Z)) + Coenzyme A
LysoPA(16:1(11Z)/0:0) + Oleoyl-CoA => PA(16:1(11Z)/18:1(9Z)) + Coenzyme A
LysoPA(16:1(11Z)/0:0) + Eicosanoyl-CoA => PA(16:1(11Z)/20:0) + Coenzyme A
LysoPA(16:1(11Z)/0:0) + Gondoyl-CoA => PA(16:1(11Z)/20:1(11Z)) + Coenzyme A
LysoPA(16:1(11Z)/0:0) + Paullinoyl-CoA => PA(16:1(11Z)/20:1(13Z)) + Coenzyme A
LysoPA(16:1(9Z)/0:0) + (11Z)-Hexadecenoyl-CoA => PA(16:1(9Z)/16:1(11Z)) + Coenzyme A
LysoPA(16:1(9Z)/0:0) + Palmitoleyl-CoA => PA(16:1(9Z)/16:1(9Z)) + Coenzyme A
1-Acyl-sn-glycerol 3-phosphate  + Fatty Acid => 1,2-Diacyl-sn-glycerol 3-phosphate + Coenzyme A
1-Acyl-sn-glycerol 3-phosphate  + Acyl-CoA => 1,2-Diacyl-sn-glycerol 3-phosphate + Coenzyme A
LysoPA(18:0/0:0) + Stearoyl-CoA => PA(18:0/18:0) + Coenzyme A